One subsystem of KBase model GCF_000016425.1, a genome-scale metabolic model of Salinispora tropica CNB-440: 11 reactions and 10 genes.
The model file names no subsystems; reactions are grouped by the subsystem or pathway that their identifiers have in BiGG, VMH, KEGG or MetaCyc, so a group may be only a fragment of its pathway.

1. CoA:apo-[acyl-carrier-protein] pantetheinephosphotransferase, EC 2.7.8.-, 2.7.8.7
   CoA + apo-ACP ⇌ Adenosine 3-5-bisphosphate + ACP  (cytosol)
   Genes: STROP_RS19410

2. ATP:pantothenate 4'-phosphotransferase, EC 2.7.1.33
   ATP + PAN ⇌ ADP + H+ + 4-phosphopantothenate  (cytosol)
   Genes: STROP_RS21575

3. (R)-4'-Phosphopantothenate:L-cysteine ligase, EC 6.3.2.5
   CTP + L-Cysteine + 4-phosphopantothenate → PPi + CMP + 2 H+ + (R)-4'-Phosphopantothenoyl-L-cysteine  (cytosol)
   Genes: coaBC

4. N-[(R)-4'-Phosphopantothenoyl]-L-cysteine carboxy-lyase, EC 4.1.1.36
   H+ + (R)-4'-Phosphopantothenoyl-L-cysteine → CO2 + Phosphopantetheine  (cytosol)
   Genes: coaBC

5. ATP:pantetheine-4'-phosphate adenylyltransferase, EC 2.7.7.3
   ATP + Phosphopantetheine ⇌ PPi + Dephospho-CoA  (cytosol)
   Genes: coaD

6. ATP:dephospho-CoA 3'-phosphotransferase, EC 2.7.1.24
   ATP + Dephospho-CoA → ADP + CoA + H+  (cytosol)
   Genes: coaE

7. (R)-4'-Phosphopantothenate:L-cysteine ligase, EC 6.3.2.5, 6.3.2.51
   ATP + L-Cysteine + 4-phosphopantothenate → PPi + AMP + 2 H+ + (R)-4'-Phosphopantothenoyl-L-cysteine  (cytosol)
   Genes: coaBC

8. (R)-Pantoate:NADP+ 2-oxidoreductase, EC 1.1.1.169
   NADP + Pantoate ⇌ NADPH + H+ + 2-Dehydropantoate  (cytosol)
   Genes: ilvC

9. 5,10-Methylenetetrahydrofolate:3-methyl-2-oxobutanoate hydroxymethyltransferase, EC 2.1.2.11
   H2O + 3-Methyl-2-oxobutanoate + 5-10-Methylenetetrahydrofolate ⇌ Tetrahydrofolate + 2-Dehydropantoate  (cytosol)
   Genes: panB

10. 2,3-Dihydroxy-3-methylbutanoate:NADP+ oxidoreductase (isomerizing), EC 1.1.1.86
   NADPH + H+ + ALCTT ⇌ NADP + 2,3-Dihydroxy-isovalerate  (cytosol)
   Genes: ilvC

11. 2,3-Dihydroxy-3-methylbutanoate hydro-lyase, EC 4.2.1.9
   2,3-Dihydroxy-isovalerate → H2O + 3-Methyl-2-oxobutanoate  (cytosol)
   Genes: STROP_RS05150 and ilvD and STROP_RS06185

Genes: coaBC, STROP_RS05150, ilvD, STROP_RS06185, coaE, coaD, STROP_RS19410, STROP_RS21575, ilvC, panB

Subsystem: Pantothenate and CoA biosynthesis